Fatty acid synthesis in Latilactobacillus curvatus
Subsystem of Latilactobacillus_curvatus_ELA204098_testmultiplegenomes (TheMEMOLab/SalmonMicrobialGenomeAtlas_SMGA), a genome-scale metabolic model of Latilactobacillus curvatus. It holds 6 reactions and 1 gene.

reaction | equation | compartment | EC | gene rule | PMID
acyl-[acyl-carrier-protein] synthetase (n-C14:0) | acyl carrier protein + ATP + tetradecanoate (n-C14:0) -> AMP + Myristoyl-ACP (n-C14:0ACP) + Diphosphate | cytosol | 6.2.1.20 | - | -
acyl-[acyl-carrier-protein] synthetase  (n-C14:1) | acyl carrier protein + ATP + tetradecenoate (n-C14:1) -> AMP + Diphosphate + cis-tetradec-7-enoyl-[acyl-carrier protein] (n-C14:1) | cytosol | 6.2.1.20 | Latilactobacillus_curvatus_ELA204098__testmultiplegenomes.RAST.CDS.511 | -
acyl-[acyl-carrier-protein] synthetase  (n-C16:1) | acyl carrier protein + ATP + Hexadecenoate (n-C16:1) -> AMP + cis-hexadec-9-enoyl-[acyl-carrier protein] (n-C16:1) + Diphosphate | cytosol | - | Latilactobacillus_curvatus_ELA204098__testmultiplegenomes.RAST.CDS.511 | -
acyl-[acyl-carrier-protein] synthetase  (n-C12:0) | acyl carrier protein + ATP + laurate -> AMP + Dodecanoyl-ACP (n-C12:0ACP) + Diphosphate | cytosol | 6.2.1. | Latilactobacillus_curvatus_ELA204098__testmultiplegenomes.RAST.CDS.511 | -
3-hydroxy-myristoyl-ACP synthesis | Dodecanoyl-ACP (n-C12:0ACP) + 2 proton + Malonyl-[acyl-carrier protein] + Nicotinamide adenine dinucleotide phosphate - reduced -> (R)-3-Hydroxytetradecanoyl-[acyl-carrier protein] + acyl carrier protein + Carbon dioxide + Nicotinamide adenine dinucleotide phosphate | cytosol | - | - | -
acyl-[acyl-carrier-protein] synthetase  (n-C10:0) | acyl carrier protein + ATP + Decanoate (n-C10:0) -> AMP + Decanoyl-ACP (n-C10:0ACP) + Diphosphate | cytosol | 6.2.1.20 | Latilactobacillus_curvatus_ELA204098__testmultiplegenomes.RAST.CDS.511 | -